One subsystem of Model Exported from COBRA Toolbox (emilpaulitz/PCM), a genome-scale metabolic model of Arabidopsis thaliana: 4 reactions and 1 gene.

1. long chain fatty acyl-CoA synthetase, EC 6.2.1.3
   Adenosine 5-triphosphate [chloroplast] + CoA [chloroplast] + [FA0101] FA 16:0 [outerChloroplastEnvelopeMembrane] → Diphosphate, Pyrophosphate [chloroplast] + Adenosine 5-monophosphate [chloroplast] + [FA0705] CoA 16:0 [Palmitoyl-CoA] [outerChloroplastEnvelopeMembrane]
   Genes: Lj6g3v0291960.2
   Rhea 30751, 30752; KEGG R01280; MetaNetX MNXR191008

2. long chain fatty acyl-CoA synthetase, EC 6.2.1.3
   Adenosine 5-triphosphate [chloroplast] + CoA [chloroplast] + [FA0101] FA 16:1(7Z) [chloroplastMembrane] → Diphosphate, Pyrophosphate [chloroplast] + Adenosine 5-monophosphate [chloroplast] + [FA0705] CoA 16:1(7Z) [cis-hexadec-7-enoyl-CoA] [chloroplastMembrane]
   Genes: Lj6g3v0291960.2
   Rhea 30751, 30752; KEGG R01280; MetaNetX MNXR191008

3. long chain fatty acyl-CoA synthetase, EC 6.2.1.3
   Adenosine 5-triphosphate [chloroplast] + CoA [chloroplast] + [FA0101] FA 16:2(7Z,10Z) [chloroplastMembrane] → Diphosphate, Pyrophosphate [chloroplast] + Adenosine 5-monophosphate [chloroplast] + [FA0705] CoA 16:2(7Z,10Z) [(7Z,10Z)-Hexadecadienoyl-CoA] [chloroplastMembrane]
   Genes: Lj6g3v0291960.2
   Rhea 30751, 30752; KEGG R01280; MetaNetX MNXR191008

4. long chain fatty acyl-CoA synthetase, EC 6.2.1.3
   Adenosine 5-triphosphate [chloroplast] + CoA [chloroplast] + [FA0101] FA 16:3(7Z,10Z,13Z) [chloroplastMembrane] → Diphosphate, Pyrophosphate [chloroplast] + Adenosine 5-monophosphate [chloroplast] + [FA0705] CoA 16:3(7Z,10Z,13Z) [(7Z,10Z,13Z)-Hexadecatrienoyl-CoA] [chloroplastMembrane]
   Genes: Lj6g3v0291960.2
   Rhea 30751, 30752; KEGG R01280; MetaNetX MNXR191008

Subsystem: MetaCyc:palmitate biosynthesis II (type II fatty acid synthase)